Pathway: Metabolic pathways - Bacillus subtilis BSn5 (part 6 of 8)
KEGG pathway bsn01100
Organism: Bacillus subtilis BSn5 (Prokaryotes > Bacteria > Bacilli > Bacillus)
Genes are placed on KEGG's reference pathway by orthology. The organism may not use every step.
Only part of this genome's gene assignments is listed here.

Further reactions
- L-Threonine <=> L-2-Amino-3-oxobutanoic acid. L-Threonine + NAD+ <=> L-2-Amino-3-oxobutanoic acid + NADH + H+ (R01465, EC 1.1.1.103). Catalysed by threonine 3-dehydrogenase: tdh (BSn5_20605).
- Acetate <=> Acetyl adenylate. ATP + Acetate <=> Diphosphate + Acetyl adenylate (R00316, EC 6.2.1.1). Catalysed by acetyl-CoA synthetase: BSn5_05625, BSn5_05695.
- Acetyl adenylate <=> Acetyl-CoA. Acetyl adenylate + CoA <=> AMP + Acetyl-CoA (R00236, EC 6.2.1.1). Catalysed by acetyl-CoA synthetase: BSn5_05625, BSn5_05695.
- Acetaldehyde <=> Acetate. Acetaldehyde + NAD+ + H2O <=> Acetate + NADH + H+ (R00710, EC 1.2.1.3). Catalysed by aldehyde dehydrogenase (NAD+): BSn5_01000, BSn5_09980, BSn5_10435, BSn5_10960.
- Pyruvate <=> Acetyl phosphate. Pyruvate + Orthophosphate + Oxygen <=> Acetyl phosphate + Hydrogen peroxide + CO2 (R00207, EC 1.2.3.3). Catalysed by pyruvate oxidase: BSn5_13790.
- Acetyl phosphate <=> Acetate. Acetyl phosphate + H2O <=> Acetate + Orthophosphate (R00317, EC 3.6.1.7). Catalysed by acylphosphatase: BSn5_15725.
- Pyruvate <=> Acetyl-CoA. Pyruvate + CoA + NAD+ <=> Acetyl-CoA + CO2 + NADH + H+ (R00209, EC 1.2.1.104). Catalysed by pyruvate dehydrogenase E1 component subunit alpha: BSn5_19365; pyruvate dehydrogenase E1 component subunit beta: BSn5_19370; dihydrolipoyl dehydrogenase: BSn5_02565, acoL, BSn5_19380; pyruvate dehydrogenase E2 component (dihydrolipoyllysine-residue acetyltransferase): BSn5_15945, BSn5_19375.
- Pyruvate <=> (S)-Lactate. (S)-Lactate + NAD+ <=> Pyruvate + NADH + H+ (R00703, EC 1.1.1.27). Catalysed by L-lactate dehydrogenase: ldh (BSn5_13105).
- Pyruvate <=> L-Cysteine. L-Cysteine + H2O <=> Hydrogen sulfide + Pyruvate + Ammonia (R00782, EC 4.4.1.1, 4.4.1.13). Catalysed by cysteine-S-conjugate beta-lyase: BSn5_17865; cysteine-S-conjugate beta-lyase: BSn5_06610; cystathionine gamma-lyase / homocysteine desulfhydrase: BSn5_04410.
- L-Cystine <=> Thiocysteine. L-Cystine + H2O <=> Pyruvate + Ammonia + Thiocysteine (R02408, EC 4.4.1.1, 4.4.1.13). Catalysed by cysteine-S-conjugate beta-lyase: BSn5_17865; cysteine-S-conjugate beta-lyase: BSn5_06610; cystathionine gamma-lyase / homocysteine desulfhydrase: BSn5_04410.
- L-Cysteate <=> 3-Sulfopyruvate. L-Cysteate + 2-Oxoglutarate <=> 3-Sulfopyruvate + L-Glutamate (R02433, EC 2.6.1.1). Catalysed by aspartate aminotransferase: BSn5_01660; aspartate aminotransferase: BSn5_16665.
- Pyruvate <=> D-Alanine. D-Alanine + 2-Oxoglutarate <=> Pyruvate + D-Glutamate (R01148, EC 2.6.1.21). Catalysed by D-alanine transaminase: BSn5_16710.
- D-Alanine <=> D-Alanyl-D-alanine. ATP + 2 D-Alanine <=> ADP + Orthophosphate + D-Alanyl-D-alanine (R01150, EC 6.3.2.4). Catalysed by D-alanine-D-alanine ligase: ddl (BSn5_13910).
- D-Alanine <=> O-D-Alanyl-poly(ribitol phosphate). ATP + D-Alanine + Poly(ribitol phosphate) <=> AMP + Diphosphate + O-D-Alanyl-poly(ribitol phosphate) (R02718, EC 6.1.1.13). Catalysed by D-alanine--poly(phosphoribitol) ligase subunit 1: BSn5_10270; D-alanine--poly(phosphoribitol) ligase subunit 2: BSn5_10280.
- Pyruvate <=> D-Alanine. D-Amino acid + Pyruvate <=> 2-Oxo acid + D-Alanine (R01344, EC 2.6.1.21). Catalysed by D-alanine transaminase: BSn5_16710.
- L-Cysteine <=> D-Cysteine (R00903, EC 5.1.1.10). Catalysed by amino-acid racemase: BSn5_08145.
- 3-Sulfinylpyruvate <=> 3-Sulfino-L-alanine. 3-Sulfino-L-alanine + 2-Oxoglutarate <=> 3-Sulfinylpyruvate + L-Glutamate (R02619, EC 2.6.1.1). Catalysed by aspartate aminotransferase: BSn5_01660; aspartate aminotransferase: BSn5_16665.
- 3-Sulfino-L-alanine <=> L-Cysteine. L-Cysteine + Oxygen <=> 3-Sulfino-L-alanine (R00893, EC 1.13.11.20). Catalysed by cysteine dioxygenase: BSn5_06425.
- L-Cysteine + [Enzyme]-cysteine <=> [Enzyme]-S-sulfanylcysteine. [Enzyme]-cysteine + L-Cysteine <=> [Enzyme]-S-sulfanylcysteine + L-Alanine (R07460, EC 2.8.1.7). Catalysed by cysteine desulfurase: BSn5_04550, BSn5_04750, BSn5_05640.
- Taurine <=> Sulfoacetaldehyde. Taurine + Pyruvate <=> Sulfoacetaldehyde + L-Alanine (R05652, EC 2.6.1.77). Catalysed by taurine-pyruvate aminotransferase: BSn5_16510.
- Mercaptopyruvate <=> L-Cysteine. L-Cysteine + 2-Oxoglutarate <=> Mercaptopyruvate + Glutamate (R00896, EC 2.6.1.1). Catalysed by aspartate aminotransferase: BSn5_01660; aspartate aminotransferase: BSn5_16665.
- Phosphoenolpyruvate <=> Pyruvate. Nucleoside triphosphate + Pyruvate <=> NDP + Phosphoenolpyruvate (R02320, EC 2.7.1.40). Catalysed by pyruvate kinase: BSn5_05420.
- Oxaloacetate <=> L-Aspartate. L-Aspartate + H2O + Oxygen <=> Oxaloacetate + Ammonia + Hydrogen peroxide (R00357, EC 1.4.3.16). Catalysed by L-aspartate oxidase: BSn5_04745.
- 2-Oxoglutarate <=> Succinyl-CoA. 2-Oxoglutarate + CoA + NAD+ <=> Succinyl-CoA + CO2 + NADH + H+ (R08549, EC 1.2.1.105). Catalysed by 2-oxoglutarate dehydrogenase E1 component: sucA; dihydrolipoyl dehydrogenase: BSn5_02565, acoL, BSn5_19380; 2-oxoglutarate dehydrogenase E2 component (dihydrolipoamide succinyltransferase): BSn5_01025.
- D-Glutamate <=> D-Glutamine. D-Glutamine + H2O <=> D-Glutamate + Ammonia (R01579, EC 3.5.1.2). Catalysed by glutaminase: BSn5_12785, BSn5_19500; phosphoribosylformylglycinamidine synthase subunit PurQ / glutaminase: BSn5_15130.
- L-Glutamine <=> D-Glutamine (R00579, EC 5.1.1.10). Catalysed by amino-acid racemase: BSn5_08145.
- 2-Hydroxy-6-oxoocta-2,4,7-trienoate <=> 3-Vinylcatechol. 3-Vinylcatechol + Oxygen <=> 2-Hydroxy-6-oxoocta-2,4,7-trienoate (R05404, EC 1.13.11.2). Catalysed by catechol 2,3-dioxygenase: BSn5_16020.
- 2-Methylpropanoyl-CoA <=> 2-Methylprop-2-enoyl-CoA. 2-Methylpropanoyl-CoA + Acceptor <=> 2-Methylprop-2-enoyl-CoA + Reduced acceptor (R02661, EC 1.3.8.1). Catalysed by butyryl-CoA dehydrogenase: BSn5_09535.
- (S)-3-Hydroxyisobutyrate <=> (S)-Methylmalonate semialdehyde. (S)-3-Hydroxyisobutyrate + NAD+ <=> (S)-Methylmalonate semialdehyde + NADH + H+ (R05066, EC 1.1.1.31). Catalysed by 3-hydroxyisobutyrate dehydrogenase: BSn5_19045.
- (S)-Methylmalonate semialdehyde <=> Propanoyl-CoA. (S)-Methylmalonate semialdehyde + CoA + NAD+ <=> Propanoyl-CoA + CO2 + NADH + H+ (R00935, EC 1.2.1.27). Catalysed by malonate-semialdehyde dehydrogenase (acetylating) / methylmalonate-semialdehyde dehydrogenase: BSn5_10905.
- (S)-Methylmalonate semialdehyde <=> Methylmalonate. (S)-Methylmalonate semialdehyde + NAD+ + H2O <=> Methylmalonate + NADH + H+ (R03869, EC 1.2.1.3). Catalysed by aldehyde dehydrogenase (NAD+): BSn5_01000, BSn5_09980, BSn5_10435, BSn5_10960.
- (S)-Methylmalonate semialdehyde <=> L-3-Aminoisobutanoate. L-3-Aminoisobutanoate + 2-Oxoglutarate <=> (S)-Methylmalonate semialdehyde + L-Glutamate (R04188, EC 2.6.1.22). Catalysed by 4-aminobutyrate aminotransferase / (S)-3-amino-2-methylpropionate transaminase / 5-aminovalerate transaminase: BSn5_13555.
- 2-Methylpropanoyl-CoA <=> [Dihydrolipoyllysine-residue (2-methylpropanoyl)transferase] S-(2-methylpropanoyl)dihydrolipoyllysine. 2-Methylpropanoyl-CoA + Enzyme N6-(dihydrolipoyl)lysine <=> CoA + [Dihydrolipoyllysine-residue (2-methylpropanoyl)transferase] S-(2-methylpropanoyl)dihydrolipoyllysine (R02662, EC 2.3.1.168). Catalysed by 2-oxoisovalerate dehydrogenase E2 component (dihydrolipoyl transacylase): BSn5_02550.
- D-Phenylalanine <=> Phenylpyruvate. D-Phenylalanine + 2-Oxoglutarate <=> Phenylpyruvate + D-Glutamate (R01582, EC 2.6.1.21). Catalysed by D-alanine transaminase: BSn5_16710.
- 4-Hydroxyphenylacetate <=> 3,4-Dihydroxyphenylacetate. 4-Hydroxyphenylacetate + Oxygen + NADH + H+ <=> 3,4-Dihydroxyphenylacetate + NAD+ + H2O (R02698, EC 1.14.14.9). Catalysed by 4-hydroxyphenylacetate 3-monooxygenase: BSn5_00675.
- 4-Hydroxy-3-methoxy-benzaldehyde <=> Vanillate. 4-Hydroxy-3-methoxy-benzaldehyde + NAD+ + H2O <=> Vanillate + NADH + H+ (R05699, EC 1.2.1.67). Catalysed by vanillin dehydrogenase: BSn5_15585.
- Itaconate <=> Itaconyl-CoA. ATP + Itaconate + CoA <=> ADP + Orthophosphate + Itaconyl-CoA (R02404, EC 6.2.1.5). Catalysed by succinyl-CoA synthetase alpha subunit: BSn5_20160; succinyl-CoA synthetase beta subunit: sucC.
- Glycerone phosphate <=> Methylglyoxal. Glycerone phosphate <=> Methylglyoxal + Orthophosphate (R01016, EC 4.2.3.3). Catalysed by methylglyoxal synthase: mgsA (BSn5_01715).
- Glycerone phosphate <=> 2-Deoxy-5-keto-D-gluconic acid 6-phosphate. 2-Deoxy-5-keto-D-gluconic acid 6-phosphate <=> 3-Oxopropanoate + Glycerone phosphate (R05378, EC 4.1.2.29). Catalysed by 6-phospho-5-dehydro-2-deoxy-D-gluconate aldolase: BSn5_10860.
- 2-Deoxy-5-keto-D-gluconic acid 6-phosphate <=> 2-Deoxy-5-keto-D-gluconic acid. 2-Deoxy-5-keto-D-gluconic acid + ATP <=> 2-Deoxy-5-keto-D-gluconic acid 6-phosphate + ADP (R05661, EC 2.7.1.92). Catalysed by 5-dehydro-2-deoxygluconokinase: BSn5_10895.
- D-Ribulose 5-phosphate <=> D-Ribulose. ATP + D-Ribulose <=> ADP + D-Ribulose 5-phosphate (R01526, EC 2.7.1.16). Catalysed by L-ribulokinase: BSn5_05225.
- GTP <=> Guanosine 3'-diphosphate 5'-triphosphate. ATP + GTP <=> AMP + Guanosine 3'-diphosphate 5'-triphosphate (R00429, EC 2.7.6.5). Catalysed by GTP diphosphokinase / guanosine-3',5'-bis(diphosphate) 3'-diphosphatase: BSn5_04600; GTP pyrophosphokinase: BSn5_10255, BSn5_17715.
- Guanosine 3',5'-bis(diphosphate) <=> GDP. Guanosine 3',5'-bis(diphosphate) + H2O <=> GDP + Diphosphate (R00336, EC 3.1.7.2). Catalysed by GTP diphosphokinase / guanosine-3',5'-bis(diphosphate) 3'-diphosphatase: BSn5_04600.
- GDP <=> GTP. GTP + Pyruvate <=> GDP + Phosphoenolpyruvate (R00430, EC 2.7.1.40). Catalysed by pyruvate kinase: BSn5_05420.
- Guanine <=> GMP. GMP + Diphosphate <=> Guanine + 5-Phospho-alpha-D-ribose 1-diphosphate (R01229, EC 2.4.2.22, 2.4.2.8). Catalysed by hypoxanthine phosphoribosyltransferase: BSn5_11910; xanthine phosphoribosyltransferase: BSn5_01505.
- Xanthine <=> Xanthosine 5'-phosphate. Xanthosine 5'-phosphate + Diphosphate <=> Xanthine + 5-Phospho-alpha-D-ribose 1-diphosphate (R02142, EC 2.4.2.22, 2.4.2.8). Catalysed by hypoxanthine phosphoribosyltransferase: BSn5_11910; xanthine phosphoribosyltransferase: BSn5_01505.
- Xanthosine 5'-phosphate <=> Xanthosine. Xanthosine 5'-phosphate + H2O <=> Xanthosine + Orthophosphate (R02719, EC 3.1.3.5). Catalysed by 5'-nucleotidase: BSn5_07075; 2',3'-cyclic-nucleotide 2'-phosphodiesterase / 3'-nucleotidase / 5'-nucleotidase: BSn5_15815.
- Xanthosine <=> Xanthine. Xanthosine + Orthophosphate <=> Xanthine + alpha-D-Ribose 1-phosphate (R02297, EC 2.4.2.1). Catalysed by purine-nucleoside phosphorylase: BSn5_02255; purine-nucleoside phosphorylase: deoD.
- dGTP <=> dGMP. dGTP + H2O <=> dGMP + Diphosphate (R01855, EC 3.6.1.-). Catalysed by XTP/dITP diphosphohydrolase: BSn5_05005.
- Deoxyguanosine <=> dGMP. ATP + Deoxyguanosine <=> ADP + dGMP (R01967, EC 2.7.1.113). Catalysed by deoxyguanosine kinase: BSn5_11635.
- Deoxyguanosine <=> dGMP. dGMP + H2O <=> Deoxyguanosine + Orthophosphate (R01968, EC 3.1.3.5). Catalysed by 5'-nucleotidase: BSn5_07075; 2',3'-cyclic-nucleotide 2'-phosphodiesterase / 3'-nucleotidase / 5'-nucleotidase: BSn5_15815.
- Deoxyguanosine <=> Guanine. Deoxyguanosine + Orthophosphate <=> Guanine + 2-Deoxy-D-ribose 1-phosphate (R01969, EC 2.4.2.1). Catalysed by purine-nucleoside phosphorylase: BSn5_02255; purine-nucleoside phosphorylase: deoD.
- Dihydrofolate <=> Folate. Dihydrofolate + NAD+ <=> Folate + NADH + H+ (R02235, EC 1.5.1.3). Catalysed by dihydrofolate reductase: BSn5_01365.
- Folate <=> Tetrahydrofolate. Tetrahydrofolate + 2 NAD+ <=> Folate + 2 NADH + 2 H+ (R00937, EC 1.5.1.3). Catalysed by dihydrofolate reductase: BSn5_01365.
- Tetrahydrofolate <=> 10-Formyltetrahydrofolate. 10-Formyltetrahydrofolate + H2O <=> Formate + Tetrahydrofolate (R00944, EC 3.5.1.10). Catalysed by formyltetrahydrofolate deformylase: purU (BSn5_18580).
- Folinic acid <=> 5,10-Methenyltetrahydrofolate. ATP + Folinic acid + H+ <=> ADP + Orthophosphate + 5,10-Methenyltetrahydrofolate (R02301, EC 6.3.3.2). Catalysed by 5-formyltetrahydrofolate cyclo-ligase: BSn5_03000.
- Tetrahydrofolate <=> 10-Formyltetrahydrofolate. L-Methionyl-tRNA + 10-Formyltetrahydrofolate <=> Tetrahydrofolate + N-Formylmethionyl-tRNA (R03940, EC 2.1.2.9). Catalysed by methionyl-tRNA formyltransferase: BSn5_19975.
- Tetrahydrofolate <=> 5,10-Methenyltetrahydrofolate. 5'-Phosphoribosylglycinamide + 5,10-Methenyltetrahydrofolate + H2O <=> 5'-Phosphoribosyl-N-formylglycinamide + Tetrahydrofolate (R04326, EC 2.1.2.2). Catalysed by phosphoribosylglycinamide formyltransferase 1: purN.
- Folate <=> Tetrahydrofolate. Tetrahydrofolate + 2 NADP+ <=> Folate + 2 NADPH + 2 H+ (R00940, EC 1.5.1.3). Catalysed by dihydrofolate reductase: BSn5_01365.
- Dihydrofolate <=> Folate. Dihydrofolate + NADP+ <=> Folate + NADPH + H+ (R02236, EC 1.5.1.3). Catalysed by dihydrofolate reductase: BSn5_01365.
- Adenosine <=> Adenine. Adenosine + Orthophosphate <=> Adenine + alpha-D-Ribose 1-phosphate (R01561, EC 2.4.2.1). Catalysed by purine-nucleoside phosphorylase: BSn5_02255; purine-nucleoside phosphorylase: deoD; purine-nucleoside/S-methyl-5'-thioadenosine phosphorylase / adenosine deaminase: BSn5_19790.
- AMP <=> Adenine. AMP + Diphosphate <=> Adenine + 5-Phospho-alpha-D-ribose 1-diphosphate (R00190, EC 2.4.2.7). Catalysed by adenine phosphoribosyltransferase: BSn5_04605.
- dATP <=> dADP. dATP + Pyruvate <=> dADP + Phosphoenolpyruvate (R01138, EC 2.7.1.40). Catalysed by pyruvate kinase: BSn5_05420.
- dADP <=> dAMP. ATP + dAMP <=> ADP + dADP (R01547, EC 2.7.4.3). Catalysed by adenylate kinase: adk.
- dAMP <=> Deoxyadenosine. dAMP + H2O <=> Deoxyadenosine + Orthophosphate (R02088, EC 3.1.3.5). Catalysed by 5'-nucleotidase: BSn5_07075; 2',3'-cyclic-nucleotide 2'-phosphodiesterase / 3'-nucleotidase / 5'-nucleotidase: BSn5_15815.
- Deoxyadenosine <=> Adenine. Deoxyadenosine + Orthophosphate <=> Adenine + 2-Deoxy-D-ribose 1-phosphate (R02557, EC 2.4.2.1). Catalysed by purine-nucleoside phosphorylase: BSn5_02255; purine-nucleoside phosphorylase: deoD.
- dAMP <=> Deoxyadenosine. ATP + Deoxyadenosine <=> ADP + dAMP (R02089, EC 2.7.1.76). Catalysed by deoxyadenosine/deoxycytidine kinase: BSn5_11630.
- Methanesulfonic acid <=> Sulfite. Methanesulfonic acid + Reduced FMN + Oxygen <=> FMN + Sulfite + H2O + Formaldehyde (R10206, EC 1.14.14.34, 1.14.14.5). Catalysed by alkanesulfonate monooxygenase: BSn5_16305.
- L-Methionine <=> L-Methionine S-oxide. L-Methionine + Thioredoxin disulfide + H2O <=> L-Methionine S-oxide + Thioredoxin (R02025, EC 1.8.4.14). Catalysed by L-methionine (R)-S-oxide reductase: BSn5_05665.
- Cob(I)yrinate a,c diamide <=> Adenosyl cobyrinate a,c diamide. Cob(I)yrinate a,c diamide + ATP <=> Adenosyl cobyrinate a,c diamide + Triphosphate (R05220, EC 2.5.1.17). Catalysed by cob(I)alamin adenosyltransferase: BSn5_07485.
- 1-(5'-Phosphoribosyl)-5-amino-4-imidazolecarboxamide <=> 5-Amino-4-imidazolecarboxyamide. 1-(5'-Phosphoribosyl)-5-amino-4-imidazolecarboxamide + Diphosphate <=> 5-Amino-4-imidazolecarboxyamide + 5-Phospho-alpha-D-ribose 1-diphosphate (R04378, EC 2.4.2.7). Catalysed by adenine phosphoribosyltransferase: BSn5_04605.
- Hypoxanthine <=> Adenine. Adenine + H2O <=> Hypoxanthine + Ammonia (R01244, EC 3.5.4.2). Catalysed by adenine deaminase: BSn5_15180, BSn5_19330.
- Hypoxanthine <=> Deoxyinosine. Deoxyinosine + Orthophosphate <=> Hypoxanthine + 2-Deoxy-D-ribose 1-phosphate (R02748, EC 2.4.2.1). Catalysed by purine-nucleoside phosphorylase: BSn5_02255; purine-nucleoside phosphorylase: deoD.
- IMP <=> Hypoxanthine. IMP + Diphosphate <=> Hypoxanthine + 5-Phospho-alpha-D-ribose 1-diphosphate (R01132, EC 2.4.2.8). Catalysed by hypoxanthine phosphoribosyltransferase: BSn5_11910.
- IMP <=> GMP. IMP + Ammonia + NADP+ <=> GMP + NADPH + H+ (R01134, EC 1.7.1.7). Catalysed by GMP reductase: BSn5_06955.
- Dimethylallyl diphosphate <=> tRNA containing 6-isopentenyladenosine. Dimethylallyl diphosphate + tRNA adenine <=> Diphosphate + tRNA containing 6-isopentenyladenosine (R01122, EC 2.5.1.75). Catalysed by tRNA dimethylallyltransferase: miaA (BSn5_20790).
- 3-Methyl-2-oxobutanoic acid <=> L-Valine. L-Valine + H2O + NAD+ <=> 3-Methyl-2-oxobutanoic acid + Ammonia + NADH + H+ (R01434, EC 1.4.1.9). Catalysed by leucine dehydrogenase: BSn5_02575.
- 3-Methyl-2-oxobutanoic acid <=> [Dihydrolipoyllysine-residue (2-methylpropanoyl)transferase] S-(2-methylpropanoyl)dihydrolipoyllysine. 3-Methyl-2-oxobutanoic acid + Enzyme N6-(lipoyl)lysine <=> [Dihydrolipoyllysine-residue (2-methylpropanoyl)transferase] S-(2-methylpropanoyl)dihydrolipoyllysine + CO2 (R01701, EC 1.2.4.4). Catalysed by 2-oxoisovalerate dehydrogenase E1 component subunit alpha: BSn5_02560; 2-oxoisovalerate dehydrogenase E1 component subunit beta: BSn5_02555.
- 2-Oxobutanoate <=> 2-(alpha-Hydroxypropyl)thiamine diphosphate. 2-Oxobutanoate + Thiamin diphosphate <=> 2-(alpha-Hydroxypropyl)thiamine diphosphate + CO2 (R10996, EC 1.2.4.4). Catalysed by 2-oxoisovalerate dehydrogenase E1 component subunit alpha: BSn5_02560; 2-oxoisovalerate dehydrogenase E1 component subunit beta: BSn5_02555.
- 2-(alpha-Hydroxypropyl)thiamine diphosphate <=> Enzyme N6-(S-propyldihydrolipoyl)lysine. 2-(alpha-Hydroxypropyl)thiamine diphosphate + Enzyme N6-(lipoyl)lysine <=> Enzyme N6-(S-propyldihydrolipoyl)lysine + Thiamin diphosphate (R10997, EC 1.2.4.4). Catalysed by 2-oxoisovalerate dehydrogenase E1 component subunit alpha: BSn5_02560; 2-oxoisovalerate dehydrogenase E1 component subunit beta: BSn5_02555.
- (S)-3-Methyl-2-oxopentanoic acid <=> L-Isoleucine. L-Isoleucine + NAD+ + H2O <=> (S)-3-Methyl-2-oxopentanoic acid + Ammonia + NADH + H+ (R02196, EC 1.4.1.9). Catalysed by leucine dehydrogenase: BSn5_02575.
- (S)-3-Methyl-2-oxopentanoic acid <=> [Dihydrolipoyllysine-residue (2-methylpropanoyl)transferase] S-(2-methylbutanoyl)dihydrolipoyllysine. (S)-3-Methyl-2-oxopentanoic acid + Enzyme N6-(lipoyl)lysine <=> [Dihydrolipoyllysine-residue (2-methylpropanoyl)transferase] S-(2-methylbutanoyl)dihydrolipoyllysine + CO2 (R04225, EC 1.2.4.4). Catalysed by 2-oxoisovalerate dehydrogenase E1 component subunit alpha: BSn5_02560; 2-oxoisovalerate dehydrogenase E1 component subunit beta: BSn5_02555.
- (S)-2-Methylbutanoyl-CoA <=> [Dihydrolipoyllysine-residue (2-methylpropanoyl)transferase] S-(2-methylbutanoyl)dihydrolipoyllysine. (S)-2-Methylbutanoyl-CoA + Enzyme N6-(dihydrolipoyl)lysine <=> CoA + [Dihydrolipoyllysine-residue (2-methylpropanoyl)transferase] S-(2-methylbutanoyl)dihydrolipoyllysine (R03174, EC 2.3.1.168). Catalysed by 2-oxoisovalerate dehydrogenase E2 component (dihydrolipoyl transacylase): BSn5_02550.
- alpha-D-Glucose <=> D-Fructose (R00878, EC 5.3.1.5). Catalysed by xylose isomerase: BSn5_00105.
- D-Fructose <=> D-Fructose 6-phosphate. ATP + D-Fructose <=> ADP + D-Fructose 6-phosphate (R00760, EC 2.7.1.4). Catalysed by fructokinase: BSn5_14465, BSn5_14960.
- D-Fructose 1-phosphate <=> Glycerone phosphate. D-Fructose 1-phosphate <=> Glycerone phosphate + D-Glyceraldehyde (R02568, EC 4.1.2.13). Catalysed by fructose-bisphosphate aldolase, class II: BSn5_09510.
- D-Fructose 1-phosphate <=> D-Fructose 1,6-bisphosphate. ATP + D-Fructose 1-phosphate <=> ADP + D-Fructose 1,6-bisphosphate (R13203, EC 2.7.1.56). Catalysed by 1-phosphofructokinase: BSn5_19265.
- D-Mannose <=> D-Mannose 6-phosphate. Protein N(pi)-phospho-L-histidine + D-Mannose <=> Protein histidine + D-Mannose 6-phosphate (R02630, EC 2.7.1.191). Catalysed by mannose PTS system EIIBCA component: BSn5_17955.
- D-Fructose <=> D-Fructose 1-phosphate. Protein N(pi)-phospho-L-histidine + D-Fructose <=> Protein histidine + D-Fructose 1-phosphate (R03232, EC 2.7.1.202). Catalysed by fructose PTS system EIIBC or EIIC component: BSn5_19270.
- alpha-D-Glucose <=> beta-D-Glucose (R01602, EC 5.1.3.3). Catalysed by aldose 1-epimerase: BSn5_00540.
- beta-D-Glucose <=> beta-D-Glucose 6-phosphate. ATP + beta-D-Glucose <=> ADP + beta-D-Glucose 6-phosphate (R01600, EC 2.7.1.2). Catalysed by glucokinase: BSn5_02980.
- alpha-D-Glucose <=> Dextrin. Dextrin + H2O <=> D-Glucose + Dextrin (R01791, EC 3.2.1.10). Catalysed by oligo-1,6-glucosidase: BSn5_08210, BSn5_13000.
- alpha-D-Glucose 6-phosphate <=> alpha-D-Glucose. Protein N(pi)-phospho-L-histidine + D-Glucose <=> Protein histidine + alpha-D-Glucose 6-phosphate (R02738, EC 2.7.1.199). Catalysed by sugar PTS system EIIA component: BSn5_01590; glucose PTS system EIICBA or EIICB component: BSn5_19010.
- CMP <=> Cytidine. CMP + H2O <=> Cytidine + Orthophosphate (R00511, EC 3.1.3.5). Catalysed by 5'-nucleotidase: BSn5_07075; 2',3'-cyclic-nucleotide 2'-phosphodiesterase / 3'-nucleotidase / 5'-nucleotidase: BSn5_15815.
- Cytidine <=> Uridine. Cytidine + H2O <=> Uridine + Ammonia (R01878, EC 3.5.4.5). Catalysed by cytidine deaminase: BSn5_03205.
- Cytidine <=> Cytosine. Cytidine + Orthophosphate <=> Cytosine + alpha-D-Ribose 1-phosphate (R02296, EC 2.4.2.2). Catalysed by pyrimidine-nucleoside phosphorylase: BSn5_10730.
- CMP <=> Cytidine. ATP + Cytidine <=> ADP + CMP (R00513, EC 2.7.1.48). Catalysed by uridine kinase: BSn5_04450.
- CMP <=> Cytidine. UTP + Cytidine <=> UDP + CMP (R00516). Catalysed by uridine kinase: BSn5_04450.
- CMP <=> Cytidine. GTP + Cytidine <=> GDP + CMP (R00517, EC 2.7.1.48). Catalysed by uridine kinase: BSn5_04450.
- CMP <=> Cytidine. dATP + Cytidine <=> dADP + CMP (R01548). Catalysed by uridine kinase: BSn5_04450.
- CMP <=> Cytidine. dGTP + Cytidine <=> dGDP + CMP (R02091). Catalysed by uridine kinase: BSn5_04450.
- CMP <=> Cytidine. dCTP + Cytidine <=> dCDP + CMP (R02371). Catalysed by uridine kinase: BSn5_04450.
- CMP <=> Cytidine. dUTP + Cytidine <=> dUDP + CMP (R02372). Catalysed by uridine kinase: BSn5_04450.
- CDP <=> CMP. ATP + CMP <=> ADP + CDP (R00512, EC 2.7.4.25). Catalysed by CMP/dCMP kinase: cmk (BSn5_01935).
- dUDP <=> dUMP. ATP + dUMP <=> ADP + dUDP (R02098, EC 2.7.4.9). Catalysed by dTMP kinase: tmk.
- dUMP <=> dCMP. dCMP + H2O <=> dUMP + Ammonia (R01663, EC 3.5.4.12). Catalysed by dCMP deaminase: BSn5_03355.
- L-Lysine <=> (3S)-3,6-Diaminohexanoate (R00461, EC 5.4.3.2). Catalysed by lysine 2,3-aminomutase: BSn5_01225.
- D-Lysine <=> 6-Amino-2-oxohexanoate. D-Lysine + 2-Oxo acid <=> 6-Amino-2-oxohexanoate + D-Amino acid (R02851, EC 2.6.1.21). Catalysed by D-alanine transaminase: BSn5_16710.
- L-Serine <=> D-Serine (R00589, EC 5.1.1.10). Catalysed by amino-acid racemase: BSn5_08145.
- D-Serine <=> Pyruvate. D-Serine <=> Pyruvate + Ammonia (R00221, EC 4.3.1.18). Catalysed by D-serine dehydratase: BSn5_02405.
- L-Serine <=> Dehydroalanine. L-Serine <=> Dehydroalanine + H2O (R00590, EC 4.3.1.17). Catalysed by L-serine dehydratase: BSn5_20035, BSn5_20040.
- L-Serine <=> 5,10-Methylenetetrahydromethanopterin. L-Serine + 5,6,7,8-Tetrahydromethanopterin <=> 5,10-Methylenetetrahydromethanopterin + Glycine + H2O (R09099, EC 2.1.2.1). Catalysed by glycine hydroxymethyltransferase: glyA.
- Chitosan <=> D-Glucosaminide. Chitosan + H2O <=> D-Glucosaminide + Chitosan (R02833, EC 3.2.1.132). Catalysed by chitosanase: BSn5_04145.
- Chitobiose <=> N-Acetyl-D-glucosamine. Chitobiose + H2O <=> 2 N-Acetyl-D-glucosamine (R00022, EC 3.2.1.52). Catalysed by beta-N-acetylhexosaminidase: BSn5_12420.
- Uroporphyrinogen I <=> Coproporphyrinogen I. Uroporphyrinogen I <=> Coproporphyrinogen I + 4 CO2 (R04972, EC 4.1.1.37). Catalysed by uroporphyrinogen decarboxylase: hemE.
- Heme <=> Heme O. Heme + H2O + trans,trans-Farnesyl diphosphate <=> Heme O + Diphosphate (R07411, EC 2.5.1.141). Catalysed by heme o synthase: BSn5_18000, BSn5_19530.
- Heme O <=> Heme A. Heme O + H2O + 2 Acceptor <=> Heme A + 2 Reduced acceptor (R07412, EC 1.17.99.9). Catalysed by heme a synthase: BSn5_19525.
- Hydroxyproline <=> L-1-Pyrroline-3-hydroxy-5-carboxylate. Hydroxyproline + NAD+ <=> L-1-Pyrroline-3-hydroxy-5-carboxylate + NADH + H+ (R03291, EC 1.5.1.2). Catalysed by pyrroline-5-carboxylate reductase: BSn5_00600, BSn5_02420, BSn5_18480.
- Hydroxyproline <=> L-1-Pyrroline-3-hydroxy-5-carboxylate. Hydroxyproline + NADP+ <=> L-1-Pyrroline-3-hydroxy-5-carboxylate + NADPH + H+ (R03293, EC 1.5.1.2). Catalysed by pyrroline-5-carboxylate reductase: BSn5_00600, BSn5_02420, BSn5_18480.
- alpha-D-Ribose 1-phosphate <=> D-Ribose 5-phosphate (R01057, EC 5.4.2.2, 5.4.2.7). Catalysed by phosphoglucomutase: BSn5_16535; phosphopentomutase: BSn5_02260.
- UMP <=> Uridine. UMP + H2O <=> Uridine + Orthophosphate (R00963, EC 3.1.3.5). Catalysed by 5'-nucleotidase: BSn5_07075; 2',3'-cyclic-nucleotide 2'-phosphodiesterase / 3'-nucleotidase / 5'-nucleotidase: BSn5_15815.
- UMP <=> Uracil. UMP + Diphosphate <=> Uracil + 5-Phospho-alpha-D-ribose 1-diphosphate (R00966, EC 2.4.2.9). Catalysed by uracil phosphoribosyltransferase: upp (BSn5_09395); pyrimidine operon attenuation protein / uracil phosphoribosyltransferase: BSn5_19840.
- UMP <=> Uridine. UTP + Uridine <=> UDP + UMP (R00967). Catalysed by uridine kinase: BSn5_04450.
- UMP <=> Uridine. GTP + Uridine <=> GDP + UMP (R00968, EC 2.7.1.48). Catalysed by uridine kinase: BSn5_04450.
- UMP <=> Uridine. ITP + Uridine <=> IDP + UMP (R00970). Catalysed by uridine kinase: BSn5_04450.
- UMP <=> Uridine. dGTP + Uridine <=> dGDP + UMP (R01880). Catalysed by uridine kinase: BSn5_04450.
- UMP <=> Uridine. dTTP + Uridine <=> dTDP + UMP (R02097). Catalysed by uridine kinase: BSn5_04450.
- UMP <=> Uridine. dCTP + Uridine <=> dCDP + UMP (R02327). Catalysed by uridine kinase: BSn5_04450.
- UMP <=> Uridine. dUTP + Uridine <=> dUDP + UMP (R02332). Catalysed by uridine kinase: BSn5_04450.
- Thiamin diphosphate <=> Thiamin monophosphate. Thiamin diphosphate + H2O <=> Thiamin monophosphate + Orthophosphate (R00615, EC 3.6.1.-). Catalysed by ribosome biogenesis GTPase / thiamine phosphate phosphatase: BSn5_20000.
- Thiamin diphosphate <=> Thiamin triphosphate. Thiamin diphosphate + ADP <=> Thiamin triphosphate + AMP (R11319, EC 2.7.4.3). Catalysed by adenylate kinase: adk.
- Inositol 1-phosphate <=> myo-Inositol. Inositol 1-phosphate + H2O <=> myo-Inositol + Orthophosphate (R01185, EC 3.1.3.25). Catalysed by myo-inositol-1(or 4)-monophosphatase: BSn5_19420.
- myo-Inositol <=> 2,4,6/3,5-Pentahydroxycyclohexanone. myo-Inositol + NAD+ <=> 2,4,6/3,5-Pentahydroxycyclohexanone + NADH + H+ (R01183, EC 1.1.1.18). Catalysed by myo-inositol 2-dehydrogenase / D-chiro-inositol 1-dehydrogenase: BSn5_04690, BSn5_10875.
- 2,4,6/3,5-Pentahydroxycyclohexanone <=> 3D-3,5/4-Trihydroxycyclohexane-1,2-dione. 2,4,6/3,5-Pentahydroxycyclohexanone <=> 3D-3,5/4-Trihydroxycyclohexane-1,2-dione + H2O (R02782, EC 4.2.1.44). Catalysed by inosose dehydratase: BSn5_10885.
- 3D-3,5/4-Trihydroxycyclohexane-1,2-dione <=> 5-Deoxy-D-glucuronate. 3D-3,5/4-Trihydroxycyclohexane-1,2-dione + H2O <=> 5-Deoxy-D-glucuronate (R08603, EC 3.7.1.22). Catalysed by 3D-(3,5/4)-trihydroxycyclohexane-1,2-dione acylhydrolase (decyclizing): BSn5_10890.
- 5-Deoxy-D-glucuronate <=> 2-Deoxy-5-keto-D-gluconic acid (R08503, EC 5.3.1.30). Catalysed by 5-deoxy-glucuronate isomerase: BSn5_10900.
- Links Menaquinol and Menaquinone. 2 Menaquinol + Oxygen + n H+ <=> 2 Menaquinone + 2 H2O + n H+ (R09492, EC 7.1.1.5). Catalysed by cytochrome aa3-600 menaquinol oxidase subunit II: BSn5_10070; cytochrome aa3-600 menaquinol oxidase subunit I: BSn5_10065; cytochrome aa3-600 menaquinol oxidase subunit III: BSn5_10060; cytochrome aa3-600 menaquinol oxidase subunit IV: BSn5_10055.
- Menaquinone <=> Menaquinol. Menaquinone + H+ + NADH <=> Menaquinol + NAD+ (R02964, EC 1.6.5.2). Catalysed by NAD(P)H dehydrogenase (quinone): BSn5_16400.
- 2-Polyprenyl-6-methoxy-1,4-benzoquinone <=> 2-Polyprenyl-3-methyl-6-methoxy-1,4-benzoquinone. 2-Polyprenyl-6-methoxy-1,4-benzoquinone + S-Adenosyl-L-methionine <=> 2-Polyprenyl-3-methyl-6-methoxy-1,4-benzoquinone + S-Adenosyl-L-homocysteine (R08774). Catalysed by demethylmenaquinone methyltransferase / 2-methoxy-6-polyprenyl-1,4-benzoquinol methylase: ubiE.
- Links Ubiquinol and Ubiquinone. 2 Ubiquinol + Oxygen + 4 H+ <=> 2 Ubiquinone + 2 H2O + 4 H+ (R11325, EC 7.1.1.7). Catalysed by cytochrome bd ubiquinol oxidase subunit I: BSn5_06200, BSn5_10400; cytochrome bd ubiquinol oxidase subunit II: BSn5_06205, BSn5_10395.
- L-Homocysteine <=> Hydrogen sulfide. L-Homocysteine + H2O <=> Hydrogen sulfide + Ammonia + 2-Oxobutanoate (R01283, EC 4.4.1.2). Catalysed by cystathionine gamma-lyase / homocysteine desulfhydrase: BSn5_04410.
